# Fatty acid metabolism - Gulosibacter sediminis
KEGG pathway gsd01212
Organism: Gulosibacter sediminis (Prokaryotes > Bacteria > Actinomycetota > Gulosibacter)
Projected from a reference pathway through KEGG orthologs, so not all of it need apply to this organism.
Class: Pathway map

beta-Oxidation (module M00087, partly present)
(1) Palmitoyl-CoA => trans-Hexadec-2-enoyl-CoA. Palmitoyl-CoA + FAD <=> trans-Hexadec-2-enoyl-CoA + FADH2 (R01279, EC 1.3.3.6). Catalysed by acyl-CoA oxidase: M3M28_00690.
(2) trans-Hexadec-2-enoyl-CoA <=> (S)-3-Hydroxyhexadecanoyl-CoA. (S)-3-Hydroxyhexadecanoyl-CoA <=> trans-Hexadec-2-enoyl-CoA + H2O (R04738, EC 4.2.1.17). Catalysed by enoyl-CoA hydratase: M3M28_03890.
(3) (S)-3-Hydroxyhexadecanoyl-CoA <=> 3-Oxopalmitoyl-CoA. Reaction R04737. No gene is listed for this step.
(4) 3-Oxopalmitoyl-CoA <=> Tetradecanoyl-CoA + Acetyl-CoA. Tetradecanoyl-CoA + Acetyl-CoA <=> CoA + 3-Oxopalmitoyl-CoA (R03991, EC 2.3.1.16). Catalysed by acetyl-CoA acyltransferase: M3M28_03875, M3M28_07065.
(5) Tetradecanoyl-CoA => trans-Tetradec-2-enoyl-CoA. Tetradecanoyl-CoA + FAD <=> trans-Tetradec-2-enoyl-CoA + FADH2 (R03990, EC 1.3.3.6). Catalysed by acyl-CoA oxidase: M3M28_00690.
(6) trans-Tetradec-2-enoyl-CoA <=> (S)-3-Hydroxytetradecanoyl-CoA. (S)-3-Hydroxytetradecanoyl-CoA <=> trans-Tetradec-2-enoyl-CoA + H2O (R04740, EC 4.2.1.17). Catalysed by enoyl-CoA hydratase: M3M28_03890.
(7) (S)-3-Hydroxytetradecanoyl-CoA <=> 3-Oxotetradecanoyl-CoA. Reaction R04739. No gene is listed for this step.
(8) 3-Oxotetradecanoyl-CoA <=> Lauroyl-CoA + Acetyl-CoA. Lauroyl-CoA + Acetyl-CoA <=> CoA + 3-Oxotetradecanoyl-CoA (R03858, EC 2.3.1.16). Catalysed by acetyl-CoA acyltransferase: M3M28_03875, M3M28_07065.
(9) Lauroyl-CoA => 2-trans-Dodecenoyl-CoA. Lauroyl-CoA + FAD <=> 2-trans-Dodecenoyl-CoA + FADH2 (R03857, EC 1.3.3.6). Catalysed by acyl-CoA oxidase: M3M28_00690.
(10) 2-trans-Dodecenoyl-CoA <=> (S)-3-Hydroxydodecanoyl-CoA. (S)-3-Hydroxydodecanoyl-CoA <=> 2-trans-Dodecenoyl-CoA + H2O (R04170, EC 4.2.1.17). Catalysed by enoyl-CoA hydratase: M3M28_03890.
(11) (S)-3-Hydroxydodecanoyl-CoA <=> 3-Oxododecanoyl-CoA. Reaction R04741. No gene is listed for this step.
(12) 3-Oxododecanoyl-CoA <=> Decanoyl-CoA + Acetyl-CoA. Decanoyl-CoA + Acetyl-CoA <=> CoA + 3-Oxododecanoyl-CoA (R04742, EC 2.3.1.16). Catalysed by acetyl-CoA acyltransferase: M3M28_03875, M3M28_07065.
(13) Decanoyl-CoA => trans-Dec-2-enoyl-CoA. Decanoyl-CoA + FAD <=> trans-Dec-2-enoyl-CoA + FADH2 (R04754, EC 1.3.3.6). Catalysed by acyl-CoA oxidase: M3M28_00690.
(14) trans-Dec-2-enoyl-CoA <=> (S)-Hydroxydecanoyl-CoA. (S)-Hydroxydecanoyl-CoA <=> trans-Dec-2-enoyl-CoA + H2O (R04744, EC 4.2.1.17). Catalysed by enoyl-CoA hydratase: M3M28_03890.
(15) (S)-Hydroxydecanoyl-CoA <=> 3-Oxodecanoyl-CoA. Reaction R04743. No gene is listed for this step.
(16) 3-Oxodecanoyl-CoA <=> Octanoyl-CoA + Acetyl-CoA. Octanoyl-CoA + Acetyl-CoA <=> CoA + 3-Oxodecanoyl-CoA (R03778, EC 2.3.1.16). Catalysed by acetyl-CoA acyltransferase: M3M28_03875, M3M28_07065.
(17) Octanoyl-CoA => trans-Oct-2-enoyl-CoA. Octanoyl-CoA + FAD <=> trans-Oct-2-enoyl-CoA + FADH2 (R03777, EC 1.3.3.6). Catalysed by acyl-CoA oxidase: M3M28_00690.
(18) trans-Oct-2-enoyl-CoA <=> (S)-3-Hydroxyoctanoyl-CoA. (S)-3-Hydroxyoctanoyl-CoA <=> trans-Oct-2-enoyl-CoA + H2O (R04746, EC 4.2.1.17). Catalysed by enoyl-CoA hydratase: M3M28_03890.
(19) (S)-3-Hydroxyoctanoyl-CoA <=> 3-Oxooctanoyl-CoA. Reaction R04745. No gene is listed for this step.
(20) 3-Oxooctanoyl-CoA <=> Hexanoyl-CoA + Acetyl-CoA. Hexanoyl-CoA + Acetyl-CoA <=> CoA + 3-Oxooctanoyl-CoA (R04747, EC 2.3.1.16). Catalysed by acetyl-CoA acyltransferase: M3M28_03875, M3M28_07065.
(21) Hexanoyl-CoA => trans-Hex-2-enoyl-CoA. Hexanoyl-CoA + FAD <=> trans-Hex-2-enoyl-CoA + FADH2 (R04751, EC 1.3.3.6). Catalysed by acyl-CoA oxidase: M3M28_00690.
(22) trans-Hex-2-enoyl-CoA <=> (S)-Hydroxyhexanoyl-CoA. (S)-Hydroxyhexanoyl-CoA <=> trans-Hex-2-enoyl-CoA + H2O (R04749, EC 4.2.1.17). Catalysed by enoyl-CoA hydratase: M3M28_03890.
(23) (S)-Hydroxyhexanoyl-CoA <=> 3-Oxohexanoyl-CoA. Reaction R04748. No gene is listed for this step.
(24) 3-Oxohexanoyl-CoA <=> Butanoyl-CoA + Acetyl-CoA. Acetyl-CoA + Butanoyl-CoA <=> CoA + 3-Oxohexanoyl-CoA (R01177, EC 2.3.1.16, 2.3.1.9). Catalysed by acetyl-CoA C-acetyltransferase: M3M28_01505; acetyl-CoA acyltransferase: M3M28_03875, M3M28_07065.
(25) Butanoyl-CoA <=> Crotonoyl-CoA. Butanoyl-CoA + FAD <=> FADH2 + Crotonoyl-CoA (R01175, EC 1.3.3.6). Catalysed by acyl-CoA oxidase: M3M28_00690.
(26) Crotonoyl-CoA <=> (S)-3-Hydroxybutanoyl-CoA. (S)-3-Hydroxybutanoyl-CoA <=> Crotonoyl-CoA + H2O (R03026, EC 4.2.1.17). Catalysed by enoyl-CoA hydratase: M3M28_03890.
(27) (S)-3-Hydroxybutanoyl-CoA <=> Acetoacetyl-CoA. Reaction R01975. No gene is listed for this step.
(28) Acetoacetyl-CoA <=> Acetyl-CoA. 2 Acetyl-CoA <=> CoA + Acetoacetyl-CoA (R00238, EC 2.3.1.16, 2.3.1.9). Catalysed by acetyl-CoA C-acetyltransferase: M3M28_01505; acetyl-CoA acyltransferase: M3M28_03875, M3M28_07065.

Fatty acid biosynthesis, initiation (module M00082, partly present)
(1) Acetyl-CoA => Malonyl-CoA. ATP + Acetyl-CoA + HCO3- <=> ADP + Orthophosphate + Malonyl-CoA (R00742, EC 6.4.1.2). Catalysed by acetyl-CoA/propionyl-CoA/long-chain acyl-CoA carboxylase, biotin carboxylase, biotin carboxyl carrier protein: M3M28_10205, M3M28_10315.
(2) Malonyl-CoA => Malonyl-[acyl-carrier protein]. Malonyl-CoA + Acyl-carrier protein <=> CoA + Malonyl-[acyl-carrier protein] (R01626, EC 2.3.1.39). Catalysed by [acyl-carrier-protein] S-malonyltransferase: M3M28_06015.
(3) From the substrate of step 1: Acetyl-CoA => Acetyl-[acyl-carrier protein]. Reaction R01624. No gene is listed for this step.
(4) Acetyl-[acyl-carrier protein] + Malonyl-[acyl-carrier protein] => Acetoacetyl-[acp]. Acetyl-[acyl-carrier protein] + Malonyl-[acyl-carrier protein] <=> Acetoacetyl-[acp] + CO2 + Acyl-carrier protein (R04355, EC 2.3.1.179). Catalysed by 3-oxoacyl-[acyl-carrier-protein] synthase II: M3M28_06000, M3M28_08705.
- Alternative to steps 3-4: Acetyl-CoA + Malonyl-[acyl-carrier protein] => Acetoacetyl-[acp]. Acetyl-CoA + Malonyl-[acyl-carrier protein] <=> Acetoacetyl-[acp] + CoA + CO2 (R10707, EC 2.3.1.180). Catalysed by 3-oxoacyl-[acyl-carrier-protein] synthase III: M3M28_06010.

Further reactions
- Acetoacetyl-[acp] => (3R)-3-Hydroxybutanoyl-[acyl-carrier protein]. (3R)-3-Hydroxybutanoyl-[acyl-carrier protein] + NADP+ <=> Acetoacetyl-[acp] + NADPH + H+ (R04533, EC 1.1.1.100). Catalysed by 3-oxoacyl-[acyl-carrier protein] reductase: M3M28_01685, M3M28_06435, M3M28_09365.
- Butyryl-[acp] + Malonyl-[acyl-carrier protein] => 3-Oxohexanoyl-[acp]. Butyryl-[acp] + Malonyl-[acyl-carrier protein] <=> 3-Oxohexanoyl-[acp] + CO2 + Acyl-carrier protein (R04952, EC 2.3.1.179). Catalysed by 3-oxoacyl-[acyl-carrier-protein] synthase II: M3M28_06000, M3M28_08705.
- 3-Oxohexanoyl-[acp] => (3R)-3-Hydroxyhexanoyl-[acyl-carrier protein]. (3R)-3-Hydroxyhexanoyl-[acyl-carrier protein] + NADP+ <=> 3-Oxohexanoyl-[acp] + NADPH + H+ (R04953, EC 1.1.1.100). Catalysed by 3-oxoacyl-[acyl-carrier protein] reductase: M3M28_01685, M3M28_06435, M3M28_09365.
- Hexanoyl-[acp] + Malonyl-[acyl-carrier protein] => 3-Oxooctanoyl-[acp]. Hexanoyl-[acp] + Malonyl-[acyl-carrier protein] <=> 3-Oxooctanoyl-[acp] + CO2 + Acyl-carrier protein (R04957, EC 2.3.1.179). Catalysed by 3-oxoacyl-[acyl-carrier-protein] synthase II: M3M28_06000, M3M28_08705.
- 3-Oxooctanoyl-[acp] => (3R)-3-Hydroxyoctanoyl-[acyl-carrier protein]. (3R)-3-Hydroxyoctanoyl-[acyl-carrier protein] + NADP+ <=> 3-Oxooctanoyl-[acp] + NADPH + H+ (R04536, EC 1.1.1.100). Catalysed by 3-oxoacyl-[acyl-carrier protein] reductase: M3M28_01685, M3M28_06435, M3M28_09365.
- Octanoyl-[acp] + Malonyl-[acyl-carrier protein] => 3-Oxodecanoyl-[acp]. Octanoyl-[acp] + Malonyl-[acyl-carrier protein] <=> 3-Oxodecanoyl-[acp] + CO2 + Acyl-carrier protein (R04960, EC 2.3.1.179). Catalysed by 3-oxoacyl-[acyl-carrier-protein] synthase II: M3M28_06000, M3M28_08705.
- 3-Oxodecanoyl-[acp] => (3R)-3-Hydroxydecanoyl-[acyl-carrier protein]. (3R)-3-Hydroxydecanoyl-[acyl-carrier protein] + NADP+ <=> 3-Oxodecanoyl-[acp] + NADPH (R04534, EC 1.1.1.100). Catalysed by 3-oxoacyl-[acyl-carrier protein] reductase: M3M28_01685, M3M28_06435, M3M28_09365.
- Decanoyl-[acp] + Malonyl-[acyl-carrier protein] => 3-Oxododecanoyl-[acp]. Decanoyl-[acp] + Malonyl-[acyl-carrier protein] <=> 3-Oxododecanoyl-[acp] + CO2 + Acyl-carrier protein (R04963, EC 2.3.1.179). Catalysed by 3-oxoacyl-[acyl-carrier-protein] synthase II: M3M28_06000, M3M28_08705.
- 3-Oxododecanoyl-[acp] => (3R)-3-Hydroxydodecanoyl-[acyl-carrier protein]. (3R)-3-Hydroxydodecanoyl-[acyl-carrier protein] + NADP+ <=> 3-Oxododecanoyl-[acp] + NADPH + H+ (R04964, EC 1.1.1.100). Catalysed by 3-oxoacyl-[acyl-carrier protein] reductase: M3M28_01685, M3M28_06435, M3M28_09365.
- Dodecanoyl-[acyl-carrier protein] + Malonyl-[acyl-carrier protein] => 3-Oxotetradecanoyl-[acp]. Dodecanoyl-[acyl-carrier protein] + Malonyl-[acyl-carrier protein] <=> 3-Oxotetradecanoyl-[acp] + CO2 + Acyl-carrier protein (R04726, EC 2.3.1.179). Catalysed by 3-oxoacyl-[acyl-carrier-protein] synthase II: M3M28_06000, M3M28_08705.
- 3-Oxotetradecanoyl-[acp] => (3R)-3-Hydroxytetradecanoyl-[acyl-carrier protein]. (3R)-3-Hydroxytetradecanoyl-[acyl-carrier protein] + NADP+ <=> 3-Oxotetradecanoyl-[acp] + NADPH + H+ (R04566, EC 1.1.1.100). Catalysed by 3-oxoacyl-[acyl-carrier protein] reductase: M3M28_01685, M3M28_06435, M3M28_09365.
- Tetradecanoyl-[acp] + Malonyl-[acyl-carrier protein] => 3-Oxohexadecanoyl-[acp]. Tetradecanoyl-[acp] + Malonyl-[acyl-carrier protein] <=> 3-Oxohexadecanoyl-[acp] + CO2 + Acyl-carrier protein (R04968, EC 2.3.1.179). Catalysed by 3-oxoacyl-[acyl-carrier-protein] synthase II: M3M28_06000, M3M28_08705.
- 3-Oxohexadecanoyl-[acp] => (3R)-3-Hydroxypalmitoyl-[acyl-carrier protein]. (3R)-3-Hydroxypalmitoyl-[acyl-carrier protein] + NADP+ <=> 3-Oxohexadecanoyl-[acp] + NADPH + H+ (R04543, EC 1.1.1.100). Catalysed by 3-oxoacyl-[acyl-carrier protein] reductase: M3M28_01685, M3M28_06435, M3M28_09365.
- (6Z,9Z,12Z,15Z,18Z,21Z)-Tetracosahexaenoyl-CoA => (2E,6Z,9Z,12Z,15Z,18Z,21Z)-Tetracosaheptaenoyl-CoA. (6Z,9Z,12Z,15Z,18Z,21Z)-Tetracosahexaenoyl-CoA + Oxygen <=> (2E,6Z,9Z,12Z,15Z,18Z,21Z)-Tetracosaheptaenoyl-CoA + Hydrogen peroxide (R07934, EC 1.3.3.6). Catalysed by acyl-CoA oxidase: M3M28_00690.
- (6Z,9Z,12Z,15Z,18Z)-Tetracosapentaenoyl-CoA => (2E,6Z,9Z,12Z,15Z,18Z)-Tetracosahexaenoyl-CoA. (6Z,9Z,12Z,15Z,18Z)-Tetracosapentaenoyl-CoA + Oxygen <=> (2E,6Z,9Z,12Z,15Z,18Z)-Tetracosahexaenoyl-CoA + Hydrogen peroxide (R07950, EC 1.3.3.6). Catalysed by acyl-CoA oxidase: M3M28_00690.
- Hexadecanoic acid => Palmitoyl-CoA. ATP + Hexadecanoic acid + CoA <=> AMP + Palmitoyl-CoA + Diphosphate (R01280, EC 6.2.1.3). Catalysed by long-chain-fatty-acid---CoA ligase: M3M28_02950, M3M28_04705, M3M28_07455.
- Hexadecanoyl-[acp] => 3-Oxostearoyl-[acp]. Hexadecanoyl-[acp] + Malonyl-[acyl-carrier protein] <=> 3-Oxostearoyl-[acp] + Acyl-carrier protein + CO2 (R07762, EC 2.3.1.179). Catalysed by 3-oxoacyl-[acyl-carrier-protein] synthase II: M3M28_06000, M3M28_08705.
- 3-Oxostearoyl-[acp] => (3R)-3-Hydroxyoctadecanoyl-[acyl-carrier protein]. 3-Oxostearoyl-[acp] + NADPH + H+ <=> (3R)-3-Hydroxyoctadecanoyl-[acyl-carrier protein] + NADP+ (R07763, EC 1.1.1.100). Catalysed by 3-oxoacyl-[acyl-carrier protein] reductase: M3M28_01685, M3M28_06435, M3M28_09365.

Modules complete in this genome
- beta-Oxidation, acyl-CoA synthesis (M00086)

Related pathways
- Citrate cycle (TCA cycle)
